Cysteine Metabolism in an organism or community that the file does not name
Subsystem of SRR9220185.asm1 (Gibbons-Lab/2021_microbiome_course_data), a genome-scale metabolic model of an organism or community that the file does not name. It holds 17 reactions and 15 genes.
The model file names no subsystems; reactions are grouped by the subsystem or pathway that their identifiers have in BiGG, VMH, KEGG or MetaCyc, so a group may be only a fragment of its pathway.

- 3-Sulfino-L-alanine + 2-Oxoglutarate + H+ ⇌ 3-Sulfinopyruvate + L-Glutamate in the cytosol. 3-sulfino-alanine transaminase (irreversible) (EC 2.6.1.1), encoded by k141_167_29 or k141_168_15.
- Cys Gly + H2O → L-Cysteine + Glycine in the cytosol. Alanyl aminopeptidase (cys-gly) (EC 3.4.11.1, 3.4.11.2, 3.4.11.23, 3.4.13.-, 3.4.13.18), encoded by k141_116_29 or k141_178_21 or k141_98_20.
- L-Cysteine + H2O → Hydrogen sulfide + Ammonium + Pyruvate in the cytosol. Cysteine Desulfhydrase (EC 4.4.1.1, 4.4.1.28, 4.4.1.8), encoded by k141_12_52 or k141_168_3 or k141_98_65.
- O-Acetyl-L-serine + Hydrogen sulfide → Acetate + L-Cysteine + H+ in the cytosol. Cysteine synthase (EC 2.5.1.47, 2.5.1.65), encoded by k141_168_4 or k141_20_49.
- L-Cysteine ⇌ L-Alanine + Sulfur in the cytosol. Cysteine desulfurase, encoded by k141_98_20.
- 2-Oxoglutarate + L-Cysteine → L-Glutamate + Mercaptopyruvate in the cytosol. Cysteine transaminase (EC 2.6.1.1, 2.6.1.3), encoded by k141_167_29 or k141_168_15.
- O-Acetyl-L-serine + Hydrogen sulfide → Acetate + L-Cysteine + H+ in the cytosol. Cysteine synthase (EC 2.5.1.47, 2.5.1.65), encoded by k141_20_49.
- 3-Sulfino-L-alanine + 2-Oxoglutarate + H+ → 3-Sulfinopyruvate + L-Glutamate in the cytosol. ASPA2, encoded by k141_167_29.
- ATP + GTP + H2O + Sulfate → Adenosine 5'-phosphosulfate + GDP + Phosphate + Diphosphate in the cytosol. Sulfate adenyltransferase (EC 2.7.7.4), encoded by k141_95_109.
- Adenosine 5'-phosphosulfate + ATP → ADP + H+ + 3'-Phosphoadenylyl sulfate in the cytosol. Adenylyl-sulfate kinase (EC 2.7.1.25), encoded by k141_95_109.
- 3'-Phosphoadenylyl sulfate + Reduced thioredoxin → 2 H+ + Adenosine 3',5'-bisphosphate + Sulfite + Oxidized thioredoxin in the cytosol. Phosphoadenylyl-sulfate reductase (thioredoxin) (EC 1.8.4.8), encoded by k141_186_59.
- H2O + Adenosine 3',5'-bisphosphate → AMP + Phosphate in the cytosol. 3',5'-bisphosphate nucleotidase (EC 3.1.3.7, 3.1.3.97), encoded by k141_25_50.
- 5 H+ + 3 NADPH + Sulfite → 3 H2O + Hydrogen sulfide + 3 NADP+ in the cytosol. Sulfite reductase (NADPH2) (EC 1.8.1.2), encoded by k141_57_27.
- Acetyl-CoA + L-Serine ⇌ O-Acetyl-L-serine + CoA in the cytosol. Serine O-acetyltransferase (EC 2.3.1.30), encoded by k141_71_5.
- O-Acetyl-L-serine + Reduced thioredoxin + Thiosulfate → Acetate + L-Cysteine + H+ + Sulfite + Oxidized thioredoxin in the cytosol. Cysteine synthase  Thiosulfate (EC 2.5.1.47, 2.5.1.49, 4.2.99.8), encoded by k141_20_49.
- O-Acetyl-L-serine + Thiosulfate → Acetate + S-Sulfo-L-cysteine in the cytosol. O-acetyl-L-serine sulfhydrylase (EC 2.5.1.47), encoded by k141_168_3 or k141_168_4 or k141_20_49.
- 2 Reduced glutathione + S-Sulfo-L-cysteine → L-Cysteine + Oxidized glutathione + H+ + Sulfite in the cytosol. S-sulfo-L-cysteine sulfite lyase, no gene assigned.